Olsenella_uli_DSM_7084_SEED_model (Waschina/gapseqEval): Methane metabolism
Organism: Olsenella uli DSM 7084
4 reactions and 4 genes.
The model file names no subsystems; reactions are grouped by the subsystem or pathway that their identifiers have in BiGG, VMH, KEGG or MetaCyc, so a group may be only a fragment of its pathway.

- H+ + 3-Sulfopyruvate <=> CO2 + Sulfoacetaldehyde in the cytosol_0. sulfopyruvate carboxy-lyase (EC 4.1.1.79), encoded by fig|633147.4.peg.593.
- ATP + D-fructose-6-phosphate <=> ADP + H+ + D-fructose-1,6-bisphosphate in the cytosol_0. ATP:D-fructose-6-phosphate 1-phosphotransferase (EC 2.7.1.11), encoded by fig|633147.4.peg.1192.
- H2O + D-fructose-1,6-bisphosphate => Phosphate + D-fructose-6-phosphate in the cytosol_0. D-Fructose-1,6-bisphosphate 1-phosphohydrolase (EC 3.1.3.11), encoded by fig|633147.4.peg.1054.
- D-fructose-1,6-bisphosphate <=> Glycerone-phosphate + Glyceraldehyde3-phosphate in the cytosol_0. D fructose 1 6 bisphosphate D glyceraldehyde 3 phosphate lyase glycerone phosphate forming (EC 4.1.2.13), encoded by fig|633147.4.peg.691.

Genes: fig|633147.4.peg.1192, fig|633147.4.peg.1054, fig|633147.4.peg.691, fig|633147.4.peg.593